Path2Models BMID000000142049: One carbon pool by folate
Organism: Streptococcus equi subsp. zooepidemicus (strain MGCS10565)
19 reactions and 9 genes.
The model assigns no subsystems; reactions are grouped by the KEGG pathway of their KEGG reaction, so a group may be only a fragment of its pathway. Arrows are two-way because the pipeline did not curate directions.

reaction | equation | compartment | EC | gene rule | PMID
5,10-Methylenetetrahydrofolate:dUMP C-methyltransferase | (6R)-5,10-methylenetetrahydrofolate + dUMP ⇌ dTMP + dihydrofolate(2-) | intracellular | 2.1.1.45 | Sez_1078 | -
5,6,7,8-tetrahydrofolate:NAD+ oxidoreductase | H(+) + NADH(2-) + dihydrofolate(2-) ⇌ (6S)-5,6,7,8-tetrahydrofolate + NAD(+) | intracellular | 1.5.1.3 | Sez_1077 | -
dihydrofolate:NAD+ oxidoreductase | H(+) + NADH(2-) + folate ⇌ dihydrofolate(2-) + NAD(+) | intracellular | 1.5.1.3 | Sez_1077 | -
5,6,7,8-tetrahydrofolate:NADP+ oxidoreductase | H(+) + dihydrofolate(2-) + NADPH ⇌ NADP(+) + (6S)-5,6,7,8-tetrahydrofolate | intracellular | 1.5.1.3 | Sez_1077 | -
dihydrofolate:NADP+ oxidoreductase | H(+) + NADPH + folate ⇌ dihydrofolate(2-) + NADP(+) | intracellular | 1.5.1.3 | Sez_1077 | -
5,10-methylenetetrahydrofolate:NADP+ oxidoreductase | (6R)-5,10-methylenetetrahydrofolate + NADP(+) ⇌ (6R)-5,10-methenyltetrahydrofolate + NADPH | intracellular | 1.5.1.5 | Sez_0614 | -
R04326 | H2O + N(1)-(5-phospho-D-ribosyl)glycinamide(1-) + (6R)-5,10-methenyltetrahydrofolate ⇌ 2 H(+) + N(2)-formyl-N(1)-(5-phospho-D-ribosyl)glycinamide(2-) + (6S)-5,6,7,8-tetrahydrofolate | intracellular | 2.1.2.2 | Sez_0027 | -
10-Formyltetrahydrofolate:5'-phosphoribosylglycinamide formyltransferase | H(+) + N(2)-formyl-N(1)-(5-phospho-D-ribosyl)glycinamide(2-) + (6S)-5,6,7,8-tetrahydrofolate ⇌ 10-formyltetrahydrofolate(2-) + N(1)-(5-phospho-D-ribosyl)glycinamide(1-) | intracellular | 2.1.2.2 | Sez_0027 or Sez_0028 or Sez_0945 | -
10-Formyltetrahydrofolate:5'-phosphoribosyl-5-amino-4-imidazolecarboxamide formyltransferase | 10-formyltetrahydrofolate(2-) + 5-amino-1-(5-phospho-D-ribosyl)imidazole-4-carboxamide(2-) ⇌ 5-formamido-1-(5-phospho-D-ribosyl)imidazole-4-carboxamide(2-) + (6S)-5,6,7,8-tetrahydrofolate | intracellular | 2.1.2.3 | Sez_0028 or Sez_0027 or Sez_0945 | -
5,10-Methylenetetrahydrofolate:glycine hydroxymethyltransferase | (6R)-5,10-methylenetetrahydrofolate + H2O + glycine ⇌ L-serine + (6S)-5,6,7,8-tetrahydrofolate | intracellular | 2.1.2.1 | Sez_1026 | -
10-Formyltetrahydrofolate:L-methionyl-tRNA N-formyltransferase | (6S)-5,6,7,8-tetrahydrofolate + N-formylmethionyl-tRNA(fMet) ⇌ 10-formyltetrahydrofolate(2-) + Met-tRNA(Met) | intracellular | 2.1.2.9 | Sez_1559 | -
5,10-Methenyltetrahydrofolate 5-hydrolase (decyclizing) | H2O + (6R)-5,10-methenyltetrahydrofolate ⇌ H(+) + 10-formyltetrahydrofolate(2-) | intracellular | 3.5.4.9, 6.3.4.3 | Sez_0614 | -
Formate:tetrahydrofolate ligase (ADP-forming) | ATP + formate + (6S)-5,6,7,8-tetrahydrofolate ⇌ 10-formyltetrahydrofolate(2-) + ADP + phosphate | intracellular | 3.5.4.9, 6.3.4.3 | Sez_0945 or Sez_0027 or Sez_0028 | -
5,6,7,8-tetrahydrofolate:NAD+ oxidoreductase | 2 H(+) + 2 NADH(2-) + folate ⇌ (6S)-5,6,7,8-tetrahydrofolate + 2 NAD(+) | intracellular | 1.5.1.3 | Sez_1077 | -
5,10-methylenetetrahydrofolate:NAD+ oxidoreductase | (6R)-5,10-methylenetetrahydrofolate + NAD(+) ⇌ NADH(2-) + (6R)-5,10-methenyltetrahydrofolate | intracellular | 1.5.1.15, 1.5.1.5 | Sez_0614 | -
5-Formyltetrahydrofolate cyclo-ligase (ADP-forming) | H(+) + ATP + 5-Formyltetrahydrofolate ⇌ H(+) + (6R)-5,10-methenyltetrahydrofolate + ADP + phosphate | intracellular | 6.3.3.2 | Sez_0214 | -
5,6,7,8-tetrahydrofolate:NADP+ oxidoreductase | 2 H(+) + 2 NADPH + folate ⇌ 2 NADP(+) + (6S)-5,6,7,8-tetrahydrofolate | intracellular | 1.5.1.3 | Sez_1077 | -
5,10-Methylenetetrahydrofolate:D-alanine 2-hydroxymethyltransferase | D-alanine zwitterion + (6R)-5,10-methylenetetrahydrofolate + H2O ⇌ 2-methylserine zwitterion + (6S)-5,6,7,8-tetrahydrofolate | intracellular | 2.1.2.7 | Sez_1026 | -
S-aminomethyldihydrolipoylprotein:(6S)-tetrahydrofolate aminomethyltransferase (ammonia-forming) | NH4(+) + dihydrolipoylprotein + (6R)-5,10-methylenetetrahydrofolate ⇌ (6S)-5,6,7,8-tetrahydrofolate + S(8)-aminomethyldihydrolipoylprotein | intracellular | 2.1.2.10 | Sez_1026 | -